Gut microbiome atlas model msp_0529: Methane metabolism
Organism: [Eubacterium] sp. CAG:581 (metagenomic species pangenome msp_0529)
6 reactions.
The model file names no subsystems; reactions are grouped by the subsystem or pathway that their identifiers have in BiGG, VMH, KEGG or MetaCyc, so a group may be only a fragment of its pathway.

- Coenzyme F420 + H2 → Reduced coenzyme F420 in the cytosol. Hydrogen:(acceptor) oxidoreductase (EC 1.12.98.1), no gene assigned.
- H2O + Formylmethanofuran ⇌ Formate + Methanofuran in the cytosol. rxn07849 (EC 1.2.99.5), no gene assigned.
- NADP + Formate → NADPH + CO2 in the cytosol. Formate:NADP+ oxidoreductase (EC 1.2.1.43), no gene assigned.
- ATP + D-fructose-6-phosphate → ADP + D-fructose-1,6-bisphosphate in the cytosol. ATP:D-fructose-6-phosphate 1-phosphotransferase (EC 2.7.1.11), no gene assigned.
- H2O + D-fructose-1,6-bisphosphate → Phosphate + H+ + D-fructose-6-phosphate in the cytosol. D-Fructose-1,6-bisphosphate 1-phosphohydrolase (EC 3.1.3.11), no gene assigned.
- D-fructose-1,6-bisphosphate ⇌ Glycerone-phosphate + Glyceraldehyde3-phosphate in the cytosol. D-Fructose-1,6-bisphosphate D-glyceraldehyde-3-phosphate-lyase (EC 4.1.2.13), no gene assigned.